1507806.50 (emmamglass/PATHGENN): Glycine, serine and threonine metabolism
Organism: Campylobacter fetus subsp. testudinum
18 reactions and 19 genes.
The model file names no subsystems; reactions are grouped by the subsystem or pathway that their identifiers have in BiGG, VMH, KEGG or MetaCyc, so a group may be only a fragment of its pathway.
Gene identifiers with a prefix, such as camp:CFT03427_0299, appear to be sequence matches in KEGG and can belong to other species.

1. Homoserine Dehydrogenase (rxn27933_c), EC 1.1.1.3
   L-Homoserine + NAD <-> L-Aspartate4-semialdehyde + NADH + H+  (cytosol)
   Genes: camp:CFT03427_0299

2. Homoserine Dehydrogenase (rxn27932_c), EC 1.1.1.3
   NADP + L-Homoserine <-> NADPH + H+ + L-Aspartate4-semialdehyde  (cytosol)
   Genes: camp:CFT03427_0299

3. Aspartate-Semialdehyde Dehydrogenase (rxn33374_c), EC 1.2.1.11
   4-Phospho-L-aspartate + NADPH + H+ <-> NADP + Phosphate + L-Aspartate4-semialdehyde  (cytosol)
   Genes: camp:CFT03427_1422 or kci:CKCE_0405

4. Aspartate Kinase (rxn27724_c), EC 2.7.2.4
   ATP + L-Aspartate <-> ADP + 4-Phospho-L-aspartate  (cytosol)
   Genes: camp:CFT03427_1093

5. R09800 (rxn16641_c), EC 3.5.4.44
   Ectoine + H2O <-> (2S)-2-acetamido-4-aminobutanoate  (cytosol)
   Genes: bfd:NCTC4823_03395

6. ATP:L-homoserine O-phosphotransferase (rxn38153_c), EC 2.7.1.39
   ATP + L-Homoserine -> O-Phospho-L-homoserine + ADP + H+  (cytosol)
   Genes: camp:CFT03427_1456

7. O-Phospho-L-homoserine phospho-lyase (adding water) (rxn31088_c), EC 4.2.3.1, 4.2.99.2
   H2O + O-Phospho-L-homoserine -> Phosphate + L-Threonine  (cytosol)
   Genes: camp:CFT03427_1061

8. L-serine dehydratase (rxn30143_c), EC 4.3.1.19
   L-Threonine -> 2-Oxobutyrate + NH3  (cytosol)
   Genes: camp:CFT03427_0733 or cha:CHAB381_1373

9. 3Php Transaminase (rxn20630_c), EC 2.6.1.52
   phosphoserine + 2-Oxoglutarate <-> 3-Phosphonooxypyruvate + L-Glutamate  (cytosol)
   Genes: camp:CFT03427_0261

10. Phosphoglycerate Dehydrogenase (rxn31801_c), EC 1.1.1.95
   NAD + 3-Phosphoglycerate <-> NADH + H+ + 3-Phosphonooxypyruvate  (cytosol)
   Genes: camp:CFT03427_1225

11. L-O-Phosphoserine phosphohydrolase (rxn30983_c), EC 3.1.3.3
   H2O + phosphoserine -> Phosphate + L-Serine  (cytosol)
   Genes: fpe:Ferpe_0167 or cff:CFF8240_0333

12. Cdp-Diacylglycerol:L-Serine 3-Phosphatidyltransferase (rxn06044_c), EC 2.7.8.8
   CDP-diacylglycerol + L-Serine <-> CMP + H+ + ps_BS  (cytosol)
   Genes: camp:CFT03427_1310

13. L-Serine Ammonia-Lyase (rxn32961_c), EC 4.2.1.13, 4.3.1.17, 4.3.1.19
   L-Serine -> NH3 + Pyruvate  (cytosol)
   Genes: camp:CFT03427_0733 or cha:CHAB381_1373

14. Tryptophan Synthase (rxn33994_c), EC 4.2.1.20
   L-Serine + Indoleglycerol phosphate <-> H2O + L-Tryptophan + Glyceraldehyde3-phosphate  (cytosol)
   Genes: camp:CFT03427_0362 or camp:CFT03427_0363

15. 5,10-Methylenetetrahydrofolate:glycine hydroxymethyltransferase (rxn38130_c), EC 2.1.2.1
   L-Serine + Tetrahydrofolate <-> H2O + Glycine + 5-10-Methylenetetrahydrofolate  (cytosol)
   Genes: cfp:CR44_05690

16. Aminomethyltransferase (rxn30388_c), EC 1.4.4.2, 1.8.1.4, 2.1.2.10
   NAD + Glycine + Tetrahydrofolate <-> NADH + CO2 + NH3 + 5-10-Methylenetetrahydrofolate  (cytosol)

17. Creatine amidinohydrolase (rxn01142_c), EC 3.5.3.3
   Creatine + H2O -> Urea + Sarcosine  (cytosol)
   Genes: dva:DAD186_08130

18. D-Glycerate Dehydrogenase (rxn27943_c), EC 1.1.1.26, 1.1.1.29, 1.1.1.81
   NAD + Glycerate <-> Hydroxypyruvate + NADH + H+  (cytosol)
   Genes: camp:CFT03427_1615